Glycine, serine and threonine metabolism in Propionibacterium acnes C1
Subsystem of Path2Models BMID000000142793, a genome-scale metabolic model of Propionibacterium acnes C1. It holds 22 reactions and 25 genes.
The model assigns no subsystems; reactions are grouped by the KEGG pathway of their KEGG reaction, so a group may be only a fragment of its pathway. Arrows are two-way because the pipeline did not curate directions.

1. L-Arginine:glycine amidinotransferase (MNXR2742_i), EC 2.1.4.1
   L-ornithinium(1+) + guanidinoacetic acid zwitterion <=> glycine + L-argininium(1+)  (intracellular)
   Genes: PAC1_03290

2. 5,10-Methylenetetrahydrofolate:glycine hydroxymethyltransferase (MNXR2619_i), EC 2.1.2.1
   (6R)-5,10-methylenetetrahydrofolate + H2O + glycine <=> L-serine + (6S)-5,6,7,8-tetrahydrofolate  (intracellular)
   Genes: PAC1_01890 or PAC1_04020

3. O-phospho-L-serine phosphohydrolase (MNXR4486_i), EC 3.1.3.2, 3.1.3.26, 3.1.3.3, 3.1.3.8
   H2O + O-phospho-L-serine <=> L-serine + phosphate  (intracellular)
   Genes: PAC1_10460

4. L-serine ammonia-lyase (MNXR4812_i), EC 4.2.1.13, 4.3.1.15, 4.3.1.17, 4.3.1.19
   NH4(+) + pyruvate <=> L-serine  (intracellular)
   Genes: PAC1_02015

5. L-serine hydro-lyase [adding 1-C-(indol-3-yl)glycerol 3-phosphate; L-tryptophan and glyceraldehyde-3-phosphate-forming] (MNXR5139_i), EC 4.2.1.20
   H2O + D-glyceraldehyde 3-phosphate + L-tryptophan zwitterion <=> L-serine + (1S,2R)-1-C-(indol-3-yl)glycerol 3-phosphate(2-)  (intracellular)
   Genes: PAC1_05920 or PAC1_05925

6. L-Serine:glyoxylate aminotransferase (MNXR5465_i), EC 2.6.1.45
   L-serine + glyoxylate <=> glycine + 3-hydroxypyruvate  (intracellular)
   Genes: PAC1_01890

7. Acetyl-CoA:glycine C-acetyltransferase (MNXR2743_i), EC 2.3.1.29, 2.3.1.37
   H(+) + CoA + L-2-amino-3-oxobutanoate <=> acetyl-CoA(4-) + glycine  (intracellular)
   Genes: PAC1_02050

8. glycine:lipoylprotein oxidoreductase (decarboxylating and acceptor-aminomethylating) (MNXR55549_i), EC 1.4.4.2
   CO(2) + S(8)-aminomethyldihydrolipoylprotein <=> glycine + lipoylprotein  (intracellular)
   Genes: PAC1_04010

9. dihydrolipoylprotein:NAD+ oxidoreductase (MNXR2572_i), EC 1.8.1.4
   H(+) + NADH(2-) + lipoylprotein <=> dihydrolipoylprotein + NAD(+)  (intracellular)
   Genes: PAC1_06405 or PAC1_08855

10. S-aminomethyldihydrolipoylprotein:(6S)-tetrahydrofolate aminomethyltransferase (ammonia-forming) (MNXR55550_i), EC 2.1.2.10
   NH4(+) + dihydrolipoylprotein + (6R)-5,10-methylenetetrahydrofolate <=> (6S)-5,6,7,8-tetrahydrofolate + S(8)-aminomethyldihydrolipoylprotein  (intracellular)
   Genes: PAC1_04020 or PAC1_01890

11. 3-Phospho-D-glycerate:NAD+ 2-oxidoreductase (MNXR4184_i), EC 1.1.1.95
   H(+) + NADH(2-) + 3-phospho-hydroxypyruvate <=> 3-phospho-D-glycerate + NAD(+)  (intracellular)
   Genes: PAC1_06640

12. 2-Phospho-D-glycerate 2,3-phosphomutase (MNXR4195_i), EC 5.4.2.1, 5.4.2.4
   3-phospho-D-glycerate <=> 2-phospho-D-glycerate  (intracellular)
   Genes: PAC1_01865 or PAC1_02115 or PAC1_04340 or PAC1_04480

13. ATP:(R)-glycerate 3-phosphotransferase (MNXR2756_i), EC 2.7.1.31
   H(+) + 3-phospho-D-glycerate + ADP <=> D-glycerate + ATP  (intracellular)
   Genes: PAC1_11720

14. L-threonine:NAD+ oxidoreductase (MNXR5057_i), EC 1.1.1.103
   2 H(+) + NADH(2-) + L-2-amino-3-oxobutanoate <=> L-threonine zwitterion + NAD(+)  (intracellular)
   Genes: PAC1_02045

15. L-Homoserine:NAD+ oxidoreductase (MNXR3044_i), EC 1.1.1.3
   H(+) + NADH(2-) + L-aspartate 4-semialdehyde <=> L-homoserine zwitterion + NAD(+)  (intracellular)
   Genes: PAC1_06565

16. ATP:L-homoserine O-phosphotransferase (MNXR3047_i), EC 2.7.1.39
   H(+) + O-phosphonato-L-homoserine(2-) + ADP <=> ATP + L-homoserine zwitterion  (intracellular)
   Genes: PAC1_06555

17. L-homoserine:NADP+ oxidoreductase (MNXR3045_i), EC 1.1.1.3
   H(+) + L-aspartate 4-semialdehyde + NADPH <=> L-homoserine zwitterion + NADP(+)  (intracellular)
   Genes: PAC1_06565

18. L-Aspartate-4-semialdehyde:NADP+ oxidoreductase (phosphorylating) (MNXR832_i), EC 1.2.1.11
   H(+) + 4-phosphonato-L-aspartic acid(2-) + NADPH <=> L-aspartate 4-semialdehyde + NADP(+) + phosphate  (intracellular)
   Genes: PAC1_01645

19. O-phospho-L-homoserine phosphate-lyase (adding water;L-threonine-forming) (MNXR5064_i), EC 4.2.3.1, 4.2.99.2
   O-phosphonato-L-homoserine(2-) + H2O <=> L-threonine zwitterion + phosphate  (intracellular)
   Genes: PAC1_06560

20. ATP:L-aspartate 4-phosphotransferase (MNXR861_i), EC 2.7.2.4
   ATP + L-aspartate(1-) <=> 4-phosphonato-L-aspartic acid(2-) + ADP  (intracellular)
   Genes: PAC1_10935

21. 3-Phosphoserine:2-oxoglutarate aminotransferase (MNXR32268_i), EC 2.6.1.52
   2-oxoglutarate + O-phospho-L-serine <=> 3-phospho-hydroxypyruvate + L-glutamate  (intracellular)
   Genes: PAC1_02480

22. aminoacetone:oxygen oxidoreductase(deaminating) (MNXR314_i), EC 1.4.3.21, 1.4.3.4
   NH4(+) + hydrogen peroxide + methylglyoxal <=> ammonioacetone + H2O + dioxygen  (intracellular)
   Genes: PAC1_01340

Genes: PAC1_01865, PAC1_02115, PAC1_04340, PAC1_04480, PAC1_11720, PAC1_06640, PAC1_03290, PAC1_10935, PAC1_02480, PAC1_10460, PAC1_01890, PAC1_04020, PAC1_06560, PAC1_02045, PAC1_02050, PAC1_01645, PAC1_02015, PAC1_06555, PAC1_04010, PAC1_06565, PAC1_01340, PAC1_06405, PAC1_08855, PAC1_05920, PAC1_05925